One subsystem of Path2Models BMID000000141150, a genome-scale metabolic model of Candidatus Nitrospira defluvii: 6 reactions and 7 genes.
The model assigns no subsystems; reactions are grouped by the KEGG pathway of their KEGG reaction, so a group may be only a fragment of its pathway. Arrows are two-way because the pipeline did not curate directions.

- 2 H(+) + 3 H2O + 3 NADP(+) + hydrogen selenide ⇌ 5 H(+) + selenous acid + 3 NADPH in the intracellular. Hydrogen selenide:NADP+ oxidoreductase (EC 1.8.1.2, 1.8.1.9), encoded by NIDE1127.
- H(+) + selenous acid + 4 glutathione ⇌ glutathione disulfide(2-) + 3 H2O + selenodiglutathione(2-) in the intracellular. R09367, no gene assigned.
- 2 H(+) + selenic acid + ATP ⇌ 2 H(+) + diphosphate(3-) + adenosine 5'-phosphoselenate in the intracellular. ATP:selenate adenylyltransferase (EC 2.7.7.4), encoded by NIDE0410 or NIDE0411 or MetaCyc_GI4U_407_MONOMER or MetaCyc_GI4U_408_MONOMER.
- diphosphate(3-) + AMP + Sem-tRNA(Met) ⇌ L-selenomethionine + ATP + tRNA(Met) in the intracellular. Selenomethionine:tRNAMet ligase (AMP-forming) (EC 6.1.1.10), encoded by NIDE2927.
- 5 H(+) + L-selenomethionine + tetrahydropteroyltri-L-glutamate(4-) ⇌ 5 H(+) + selenohomocysteine + 5-methyltetrahydropteroyltri-L-glutamate(4-) in the intracellular. 5-methyltetrahydropteroyltri-L-glutamate:L-selenohomocysteine Se-methyltransferase (EC 2.1.1.13, 2.1.1.14), encoded by NIDE1868.
- 2 H2O + 2 NADP(+) + methylselenol ⇌ 2 H(+) + Methylselenic acid + 2 NADPH in the intracellular. methaneselenol:NADP+ oxidoreductase (EC 1.8.1.9), encoded by NIDE1127.

Genes: NIDE1127, NIDE2927, NIDE0410, NIDE0411, MetaCyc_GI4U_407_MONOMER, MetaCyc_GI4U_408_MONOMER, NIDE1868

Subsystem: Selenocompound metabolism